GCA_900447045.1 (dienerlab/2026_strain_course): vancomycin resistance II
Organism: an organism or community that the file does not name
5 reactions and 2 genes.

1. glutamine racemase (rxn00417_c0), EC 5.1.1.10, 5.1.1.1
   L-Glutamine <=> D-Glutamine  (cytosol)
   Genes: UAWH01000005_1_583 or UAWH01000015_1_36

2. serine racemase (rxn00425_c0), EC 5.1.1.10, 5.1.1.1
   L-Serine <=> D-Serine  (cytosol)
   Genes: UAWH01000005_1_583 or UAWH01000015_1_36

3. ornithine racemase (rxn00472_c0), EC 5.1.1.10, 5.1.1.1
   Ornithine <=> D-Ornithine  (cytosol)
   Genes: UAWH01000005_1_583 or UAWH01000015_1_36

4. 2-Amino-3-mercaptopropionic acid racemase (rxn00652_c0), EC 5.1.1.10, 5.1.1.1
   L-Cysteine <=> D-Cysteine  (cytosol)
   Genes: UAWH01000005_1_583 or UAWH01000015_1_36

5. amino-acid racemase (rxn05955_c0), EC 5.1.1.10, 5.1.1.1
   L-Amino acid <=> D-Amino acid  (cytosol)
   Genes: UAWH01000005_1_583 or UAWH01000015_1_36